Biotin metabolism in Staphylococcus aureus subsp aureus M876
Subsystem of AGORA2 Staphylococcus aureus subsp aureus M876, a genome-scale metabolic model of Staphylococcus aureus subsp aureus M876, version 2.01. It holds 4 reactions and 5 genes.

- L-alanine + H+ + Pimeloyl-CoA ⇌ 8-Amino-7-oxononanoate + CO2 + CoA in the cytosol. 8-amino-7-oxononanoate synthase (EC 2.3.1.47), no gene assigned.
- 8-Amino-7-oxononanoate + S-Adenosyl-L-methionine ⇌ S-Adenosyl-4-methylthio-2-oxobutanoate + 7,8-Diaminononanoate in the cytosol. adenosylmethionine-8-amino-7-oxononanoate transaminase (EC 2.6.1.62), encoded by 585158.3.483.peg.
- Holocarboxylase (biotin covalent bound to Lys residue of apoC) + ATP + Bicarbonate → ADP + Carboxybiotin-carboxyl-carrier protein + H+ + phosphate in the cytosol. biotin-carboxyl-carrier-protein:carbon-dioxide ligase (ADP-forming), encoded by SAEG_RS14240 and SAEG_RS14245 and unknown gene and SAEG_RS13560.
- S-Adenosyl-L-methionine + Dethiobiotin + Sulfur → Biotin + 5-Deoxyadenosine + H+ + L-methionine in the cytosol. Biotin synthase (EC 2.8.1.6), encoded by 585158.3.482.peg.